Benzoate degradation in Sulfolobus islandicus (strain Y.G.57.14 / Yellowstone #1)
Subsystem of Path2Models BMID000000141514, a genome-scale metabolic model of Sulfolobus islandicus (strain Y.G.57.14 / Yellowstone #1). It holds 7 reactions and 25 genes.
The model assigns no subsystems; reactions are grouped by the KEGG pathway of their KEGG reaction, so a group may be only a fragment of its pathway. Arrows are two-way because the pipeline did not curate directions.

1. Acetyl-CoA:acetyl-CoA C-acetyltransferase (MNXR341_i), EC 2.3.1.16, 2.3.1.9
   CoA + acetoacetyl-CoA(4-) <=> 2 acetyl-CoA(4-)  (intracellular)
   Genes: YG5714_RS00865 [YG5714_0177] or YG5714_RS01435 [YG5714_0290] or YG5714_RS03975 [YG5714_0817] or YG5714_RS04965 [YG5714_1016] or YG5714_RS04970 [YG5714_1017] or YG5714_RS12665 [YG5714_2586] or YG5714_RS13995 [YG5714_2863]

2. acetaldehyde:NAD+ oxidoreductase (CoA-acetylating) (MNXR353_i), EC 1.2.1.10
   H(+) + NADH(2-) + acetyl-CoA(4-) <=> CoA + acetaldehyde + NAD(+)  (intracellular)
   Genes: MetaCyc_GHF0_405_MONOMER or MetaCyc_GHF0_1061_MONOMER or MetaCyc_GHF0_2383_MONOMER or MetaCyc_GHF0_2471_MONOMER

3. 4-Carboxymuconolactone carboxy-lyase (MNXR228_i), EC 4.1.1.44
   H(+) + 2-(carboxylatomethyl)-5-oxo-2,5-dihydro-2-furoate(2-) <=> CO(2) + 5-oxo-4,5-dihydro-2-furylacetate  (intracellular)
   Genes: YG5714_RS12620 [YG5714_2575] or MetaCyc_GHF0_2674_MONOMER

4. 5-oxo-2,5-dihydrofuran-2-acetate delta3-delat2-isomerase (MNXR3657_i), EC 5.3.3.4
   5-oxo-2,5-dihydro-2-furylacetate <=> 5-oxo-4,5-dihydro-2-furylacetate  (intracellular)
   Genes: MetaCyc_GHF0_2694_MONOMER

5. (S)-3-Hydroxybutanoyl-CoA:NADP+ oxidoreductase (MNXR5688_i), EC 1.1.1.157, 1.1.1.35
   H(+) + acetoacetyl-CoA(4-) + NADPH <=> (S)-3-hydroxybutanoyl-CoA(4-) + NADP(+)  (intracellular)
   Genes: YG5714_RS12260 [YG5714_2501] or YG5714_RS12675 [YG5714_2588] or YG5714_RS01515 [YG5714_0307]

6. (S)-3-Hydroxybutanoyl-CoA hydro-lyase (MNXR1863_i), EC 4.2.1.-, 4.2.1.116, 4.2.1.17, 4.2.1.55
   H2O + crotonoyl-CoA(4-) <=> (S)-3-hydroxybutanoyl-CoA(4-)  (intracellular)
   Genes: YG5714_RS01515 [YG5714_0307] or MetaCyc_GHF0_400_MONOMER or MetaCyc_GHF0_804_MONOMER or MetaCyc_GHF0_1002_MONOMER or MetaCyc_GHF0_1541_MONOMER or MetaCyc_GHF0_2285_MONOMER or MetaCyc_GHF0_2966_MONOMER or MetaCyc_GHF0_2967_MONOMER

7. benzoate:CoA ligase (AMP-forming) (MNXR9744_i), EC 6.2.1.25
   diphosphate(3-) + AMP + benzoyl-CoA <=> CoA + benzoate + ATP  (intracellular)
   Genes: MetaCyc_GHF0_1005_MONOMER